Nitrogen cycle - Dorea formicigenerans
KEGG pathway dfm01310
Organism: Dorea formicigenerans (Prokaryotes > Bacteria > Clostridia > Dorea)
Genes are placed on KEGG's reference pathway by orthology. The organism may not use every step.
Class: Pathway map

This map is essentially the same as map00910 Nitrogen metabolism, but an emphasis here is how chemical compounds are transformed as a biogeochemical cycle and how different microorganisms are involved in specific transformation processes represented by KEGG module M numbers. They include: nitrogen fixation of converting atmospheric nitrogen to ammonia by diazotrophs, such as Rhizobium and Klebsiella, nitrification or oxidation of ammonia to nitrite and nitrate by denitrifying bacteria, such as Nitrosospira, denitrification or reduction of nitrate ultimately to molecular nitrogen by denitrifying bacteria, such as Pseudomonas, dissimilatory nitrate reduction from nitrate to ammonia by many bacteria including Enterobacteria, and annamox or anaerobic ammonium oxidation for conversion of nitrite and ammonium ion directly to molecular nitrogen by certain Planctomycetota. In the nitrogen cycle, eukaryotes are involved only in the energy-consuming assimilatory nitrate reduction. More details of organism groups responsible for each transformation step can be viewed from Taxonomy mapping.

Reactions:
Nitrogen => Ammonia. 16 ATP + Nitrogen + 8 Reduced ferredoxin + 8 H+ + 16 H2O <=> 16 Orthophosphate + 16 ADP + 8 Oxidized ferredoxin + 2 Ammonia + Hydrogen (R05185, EC 1.18.6.1). Catalysed by nitrogenase iron protein NifH: NQ560_02285, NQ560_07035, NQ560_07075.
